One subsystem of Lactobacillus delbrueckii subsp. bulgaricus strain ND04 (Tjmoutinho/Lactobacillus), a genome-scale metabolic model of Lactobacillus delbrueckii subsp. bulgaricus: 6 reactions and 1 gene.
The model file names no subsystems; reactions are grouped by the subsystem or pathway that their identifiers have in BiGG, VMH, KEGG or MetaCyc, so a group may be only a fragment of its pathway.

reaction | equation | compartment | EC | gene rule | PMID
Hexanoyl-CoA:acetyl-CoA C-acyltransferase | Acetyl-CoA + Hexanoyl-CoA ⇌ CoA + 3-Oxooctanoyl-CoA | cytosol | 2.3.1.16 | 1585_._25_._peg_._241 | -
Octanoyl-CoA:acetyl-CoA C-acyltransferase | Acetyl-CoA + Octanoyl-CoA ⇌ CoA + 3-Oxodecanoyl-CoA | cytosol | 2.3.1.16 | 1585_._25_._peg_._241 | -
myristoyl-CoA:acetylCoA C-myristoyltransferase | Acetyl-CoA + Myristoyl-CoA ⇌ CoA + 3-Oxopalmitoyl-CoA | cytosol | 2.3.1.155, 2.3.1.16 | 1585_._25_._peg_._241 | -
Decanoyl-CoA:acetyl-CoA C-acyltransferase | Acetyl-CoA + Decanoyl-CoA ⇌ CoA + 3-Oxododecanoyl-CoA | cytosol | 2.3.1.16 | 1585_._25_._peg_._241 | -
butanoyl-CoA:acetyl-CoA C-butanoyltransferase | Acetyl-CoA + Butyryl-CoA ⇌ CoA + 3-Oxohexanoyl-CoA | cytosol | 2.3.1.16, 2.3.1.9 | 1585_._25_._peg_._241 or 1585_._25_._peg_._241 | -
Lauroyl-CoA:acetyl-CoA C-acyltransferase | Acetyl-CoA + Lauroyl-CoA ⇌ CoA + 3-Oxotetradecanoyl-CoA | cytosol | 2.3.1.16 | 1585_._25_._peg_._241 | -

Subsystem: Fatty acid elongation